Propanoate metabolism in Acinetobacter lwoffii CIP 70 31
Subsystem of AGORA2 Acinetobacter lwoffii CIP 70 31, a genome-scale metabolic model of Acinetobacter lwoffii CIP 70 31, version 2.01. It holds 14 reactions and 27 genes.

1. 2-Hydroxybutyrate:NAD+ Oxidoreductase (2HBO), EC 1.1.1.27
   2-Hydroxybutyrate + NAD+ <-> 2-Oxobutanoate + H+ + NADH  (cytosol)
   Genes: F924_RS02265

2. Acetoacetyl Coenzyme A:Acetate Coa-Transferase (AACOAT), EC 6.2.1.16
   Acetoacetate + ATP + CoA -> Acetoacetyl-CoA + AMP + Diphosphate  (cytosol)
   Genes: (F924_RS12530 or F924_RS06020) or (unknown gene and (F924_RS01520 or F924_RS06020 or WP_005101517.1 or F924_RS01290 or WP_005100355.1 or F924_RS12530 or F924_RS01245 or F924_RS04765))

3. Acylyl-CoA reductase (ACOAR)
   H+ + NADPH + acryloyl-CoA(4-) <-> NADP+ + Propanoyl-CoA  (cytosol)
   Genes: hcaB [WP_004278515.1]

4. 2-Methylcitrate Synthase (MCITS), EC 2.3.3.5
   H2O + Oxaloacetate + Propanoyl-CoA -> 2-methylcitrate(3-) + CoA + H+  (cytosol)
   Genes: F924_RS02655

5. 2-methylcitrate dehydratase (MCITD), EC 4.2.1.79
   2-methylcitrate(3-) -> (Z)-but-2-ene-1,2,3-tricarboxylate + H2O  (cytosol)
   Genes: F924_RS11335

6. 2-Methylisocitrate Dehydratase (MICITDr), EC 4.2.1.99
   (Z)-but-2-ene-1,2,3-tricarboxylate + H2O <-> (2S,3R)-3-hydroxybutane-1,2,3-tricarboxylate  (cytosol)
   Genes: F924_RS07560

7. methylisocitrate lyase (MCITL2), EC 4.1.3.30
   (2S,3R)-3-hydroxybutane-1,2,3-tricarboxylate <-> Pyruvate + Succinate  (cytosol)
   Genes: WP_005100829.1 or F924_RS02660

8. Malonyl CoA pyruvate carboxytransferase (MALCOAPYRCT)
   Malonyl-CoA + Pyruvate <-> Acetyl-CoA + Oxaloacetate  (cytosol)
   Genes: PYW33_RS09500 [WP_004280134.1] or PYW33_RS09495 [WP_004280133.1] or F924_RS12590

9. S 2 Methyl 3 oxopropanoyl CoA pyruvate carboxyltransferase (PYRCT)
   (S)-methylmalonyl-CoA(5-) + Pyruvate <-> Oxaloacetate + Propanoyl-CoA  (cytosol)
   Genes: PYW33_RS09495 [WP_004280133.1] or F924_RS12590 or PYW33_RS09500 [WP_004280134.1]

10. Phosphate acetyltransferase (PTA2), EC 2.3.1.8
   phosphate + Propanoyl-CoA -> CoA + Propanoyl phosphate  (cytosol)
   Genes: WP_005103170.1 or F924_RS06770

11. Propionate kinase (PPAKr), EC 2.7.2.1
   ADP + Propanoyl phosphate <-> ATP + Propionate  (cytosol)
   Genes: WP_005103172.1 or F924_RS06775

12. Acetate Coenzyme A Ligase (ADP-Forming) (ACCOAL), EC 6.2.1.13
   ATP + CoA + Propionate -> ADP + phosphate + Propanoyl-CoA  (cytosol)
   Genes: (F924_RS17105 or WP_004281359.1) and unknown gene

13. ATP:branched-chain-fatty-acid 1-phosphotransferase (BFAPT)
   ATP + H+ + Isobutyrate, 2-Methylpropanoate <-> 2-Methylpropanoyl phosphate + ADP  (cytosol)
   Genes: PYW33_RS05150 [WP_004278971.1]

14. 3-Oxopropanoate:NADP+ oxidoreductase (decarboxylating, CoA-acetylating) (MMSAD5)
   CoA + 3-oxopropanoate + NADP+ <-> H+ + Malonyl-CoA + NADPH  (cytosol)
   Genes: F924_RS06255 or WP_005103005.1